test (arendma/Crekapp): Galactose metabolism
Organism: an organism or community that the file does not name
69 reactions and 20 genes.

1. galactokinase (GALK), EC 2.7.1.6
   ATP + D-Galactose -> ADP + alpha-D-Galactose 1-phosphate + H+  (cytosol)
   Genes: A0A2K3CR25 or A0A2K3E2P4

2. galactose oxidase (GALO), EC 1.1.3.9
   D-Galactose + H2O + O2 -> D-Galactonate + H+ + Hydrogen peroxide  (nucleus)
   Genes: A0A2K3DP98

3. Glucuronokinase (GLCURK), EC 2.7.1.43
   ATP + D-Glucuronate -> ADP + D-Glucuronate 1-phosphate  (cytosol)
   Genes: A0A2K3E2P4

4. epimelibiose galactohydrolase (arm) (arm_EMGH)
   Epimelibiose + H2O -> pmet_EMGH  (chloroplast)
   Genes: A0A2K3E6D1 or A0A2K3CTW5 or A0A2K3CTW1 or A0A2K3CTX4

5. epimelibiose galactohydrolase (No1) (EMGHNo1)
   pmet_EMGH [chloroplast] + 7.6947e-05 prot_A0A2K3E6D1 [cytosol] -> D-Galactose [chloroplast] + D-Mannose [chloroplast]
   Genes: A0A2K3E6D1

6. galactokinase, chloroplast (GALKh), EC 2.7.1.6
   ATP + D-Galactose -> ADP + alpha-D-Galactose 1-phosphate + H+  (chloroplast)
   Genes: A0A2K3E2P4

7. epimelibiose galactohydrolase (No2) (EMGHNo2)
   pmet_EMGH [chloroplast] + 7.6947e-05 prot_A0A2K3CTW5 [cytosol] -> D-Galactose [chloroplast] + D-Mannose [chloroplast]
   Genes: A0A2K3CTW5

8. epimelibiose galactohydrolase (No3) (EMGHNo3)
   pmet_EMGH [chloroplast] + 7.6947e-05 prot_A0A2K3CTW1 [cytosol] -> D-Galactose [chloroplast] + D-Mannose [chloroplast]
   Genes: A0A2K3CTW1

9. epimelibiose galactohydrolase (No4) (EMGHNo4)
   pmet_EMGH [chloroplast] + 7.6947e-05 prot_A0A2K3CTX4 [cytosol] -> D-Galactose [chloroplast] + D-Mannose [chloroplast]
   Genes: A0A2K3CTX4

10. galactosylglycerol galactohydrolase (arm) (arm_GGGH)
   Galactosylglycerol + H2O -> pmet_GGGH  (chloroplast)
   Genes: A0A2K3E6D1 or A0A2K3CTW5 or A0A2K3CTW1 or A0A2K3CTX4

11. galactosylglycerol galactohydrolase (No1) (GGGHNo1)
   7.6947e-05 prot_A0A2K3E6D1 [cytosol] + pmet_GGGH [chloroplast] -> D-Galactose [chloroplast] + Glycerol [chloroplast]
   Genes: A0A2K3E6D1

12. galactosylglycerol galactohydrolase (No2) (GGGHNo2)
   7.6947e-05 prot_A0A2K3CTW5 [cytosol] + pmet_GGGH [chloroplast] -> D-Galactose [chloroplast] + Glycerol [chloroplast]
   Genes: A0A2K3CTW5

13. galactosylglycerol galactohydrolase (No3) (GGGHNo3)
   7.6947e-05 prot_A0A2K3CTW1 [cytosol] + pmet_GGGH [chloroplast] -> D-Galactose [chloroplast] + Glycerol [chloroplast]
   Genes: A0A2K3CTW1

14. galactosylglycerol galactohydrolase (No4) (GGGHNo4)
   7.6947e-05 prot_A0A2K3CTX4 [cytosol] + pmet_GGGH [chloroplast] -> D-Galactose [chloroplast] + Glycerol [chloroplast]
   Genes: A0A2K3CTX4

15. Lactose galactohydrolase (arm) (arm_LCGH)
   H2O + Lactose -> pmet_LCGH  (chloroplast)
   Genes: A0A2K3E3G4 or A0A2K3E3E1 or A0A2K3E3E0 or A0A2K3E3L8 or A0A2K3DHX9

16. Lactose galactohydrolase (No1) (LCGHNo1)
   pmet_LCGH [chloroplast] + 4.4092e-08 prot_A0A2K3E3G4 [cytosol] -> D-Galactose [chloroplast] + alpha-D-glucose [chloroplast]
   Genes: A0A2K3E3G4

17. Lactose galactohydrolase (No2) (LCGHNo2)
   pmet_LCGH [chloroplast] + 4.4092e-08 prot_A0A2K3E3E1 [cytosol] -> D-Galactose [chloroplast] + alpha-D-glucose [chloroplast]
   Genes: A0A2K3E3E1

18. Lactose galactohydrolase (No3) (LCGHNo3)
   pmet_LCGH [chloroplast] + 4.4092e-08 prot_A0A2K3E3E0 [cytosol] -> D-Galactose [chloroplast] + alpha-D-glucose [chloroplast]
   Genes: A0A2K3E3E0

19. Lactose galactohydrolase (No4) (LCGHNo4)
   pmet_LCGH [chloroplast] + 4.4092e-08 prot_A0A2K3E3L8 [cytosol] -> D-Galactose [chloroplast] + alpha-D-glucose [chloroplast]
   Genes: A0A2K3E3L8

20. Lactose galactohydrolase (No5) (LCGHNo5)
   pmet_LCGH [chloroplast] + 4.4092e-08 prot_A0A2K3DHX9 [cytosol] -> D-Galactose [chloroplast] + alpha-D-glucose [chloroplast]
   Genes: A0A2K3DHX9

21. Melibiitol galactohydrolase (arm) (arm_MLGH)
   H2O + melibiitol -> pmet_MLGH  (chloroplast)
   Genes: A0A2K3E6D1 or A0A2K3CTW5 or A0A2K3CTW1 or A0A2K3CTX4

22. Melibiitol galactohydrolase (No1) (MLGHNo1)
   7.6947e-05 prot_A0A2K3E6D1 [cytosol] + pmet_MLGH [chloroplast] -> D-Galactose [chloroplast] + D-Sorbitol [chloroplast]
   Genes: A0A2K3E6D1

23. Melibiitol galactohydrolase (No2) (MLGHNo2)
   7.6947e-05 prot_A0A2K3CTW5 [cytosol] + pmet_MLGH [chloroplast] -> D-Galactose [chloroplast] + D-Sorbitol [chloroplast]
   Genes: A0A2K3CTW5

24. Melibiitol galactohydrolase (No3) (MLGHNo3)
   7.6947e-05 prot_A0A2K3CTW1 [cytosol] + pmet_MLGH [chloroplast] -> D-Galactose [chloroplast] + D-Sorbitol [chloroplast]
   Genes: A0A2K3CTW1

25. Melibiitol galactohydrolase (No4) (MLGHNo4)
   7.6947e-05 prot_A0A2K3CTX4 [cytosol] + pmet_MLGH [chloroplast] -> D-Galactose [chloroplast] + D-Sorbitol [chloroplast]
   Genes: A0A2K3CTX4

26. 3-O-alpha-D-Galactosyl-1D-myo-inositol galactohydrolase (arm) (arm_OAGMIG)
   1-alpha-D-Galactosyl-myo-inositol + H2O -> pmet_OAGMIG  (chloroplast)
   Genes: A0A2K3E6D1 or A0A2K3CTW5 or A0A2K3CTW1 or A0A2K3CTX4

27. 3-O-alpha-D-Galactosyl-1D-myo-inositol galactohydrolase (No1) (OAGMIGNo1)
   7.6947e-05 prot_A0A2K3E6D1 [cytosol] + pmet_OAGMIG [chloroplast] -> D-Galactose [chloroplast] + myo-Inositol [chloroplast]
   Genes: A0A2K3E6D1

28. 3-O-alpha-D-Galactosyl-1D-myo-inositol galactohydrolase (No2) (OAGMIGNo2)
   7.6947e-05 prot_A0A2K3CTW5 [cytosol] + pmet_OAGMIG [chloroplast] -> D-Galactose [chloroplast] + myo-Inositol [chloroplast]
   Genes: A0A2K3CTW5

29. 3-O-alpha-D-Galactosyl-1D-myo-inositol galactohydrolase (No3) (OAGMIGNo3)
   7.6947e-05 prot_A0A2K3CTW1 [cytosol] + pmet_OAGMIG [chloroplast] -> D-Galactose [chloroplast] + myo-Inositol [chloroplast]
   Genes: A0A2K3CTW1

30. 3-O-alpha-D-Galactosyl-1D-myo-inositol galactohydrolase (No4) (OAGMIGNo4)
   7.6947e-05 prot_A0A2K3CTX4 [cytosol] + pmet_OAGMIG [chloroplast] -> D-Galactose [chloroplast] + myo-Inositol [chloroplast]
   Genes: A0A2K3CTX4

31. UTP---glucose-1-phosphate uridylyltransferase (No1) (UG1PUTNo1)
   D-Glucose 1-phosphate + H+ + UTP + 2.9728e-06 prot_A8ITF3 -> Diphosphate + UDP-glucose  (cytosol)
   Genes: A8ITF3

32. UDP-glucose 4-epimerase (arm) (arm_UG4E)
   UDP-glucose -> pmet_UG4E  (cytosol)
   Genes: A0A2K3DCT2 or A8J9S9

33. UDP-glucose 4-epimerase (No1) (UG4ENo1)
   2.0886e-08 prot_A0A2K3DCT2 + pmet_UG4E -> UDP-galactose  (cytosol)
   Genes: A0A2K3DCT2

34. inositol 3-alpha-galactosyltransferase (IAGT), EC 2.4.1.123
   myo-Inositol + UDP-galactose -> 1-alpha-D-Galactosyl-myo-inositol + H+ + UDP  (cytosol)
   Genes: A0A2K3D996

35. 1-alpha-D-Galactosyl-myo-inositol:sucrose (AGMIS), EC 2.4.1.82
   1-alpha-D-Galactosyl-myo-inositol + Sucrose -> myo-Inositol + Raffinose  (cytosol)

36. UDP-glucose 4-epimerase (reversible) (arm) (arm_UG4E_REV)
   UDP-galactose -> pmet_UG4E_REV  (cytosol)
   Genes: A0A2K3DCT2 or A8J9S9

37. UDP-glucose 4-epimerase (reversible) (No1) (UG4E_REVNo1)
   2.0886e-08 prot_A0A2K3DCT2 + pmet_UG4E_REV -> UDP-glucose  (cytosol)
   Genes: A0A2K3DCT2

38. UDP-glucose 4-epimerase (reversible) (No2) (UG4E_REVNo2)
   2.0886e-08 prot_A8J9S9 + pmet_UG4E_REV -> UDP-glucose  (cytosol)
   Genes: A8J9S9

39. UDP-glucose 4-epimerase (No2) (UG4ENo2)
   pmet_UG4E + 2.0886e-08 prot_A8J9S9 -> UDP-galactose  (cytosol)
   Genes: A8J9S9

40. galactinol---raffinose galactosyltransferase (GRGT), EC 2.4.1.67
   1-alpha-D-Galactosyl-myo-inositol + Raffinose -> myo-Inositol + stachyose  (chloroplast)
   Genes: A0A2K3CTW5 or A0A2K3CTW1 or A0A2K3CTX4

41. stachyose fructohydrolase (SFH), EC 3.2.1.26
   H2O + stachyose -> beta-D-fructose + manninotriose  (chloroplast)
   Genes: A0A2K3D2A1 or A0A2K3D2A2 or A0A2K3D2V6

42. manninotriose galactohydrolase (arm) (arm_MTGH)
   H2O + manninotriose -> pmet_MTGH  (chloroplast)
   Genes: A0A2K3E6D1 or A0A2K3CTW5 or A0A2K3CTW1 or A0A2K3CTX4

43. manninotriose galactohydrolase (No1) (MTGHNo1)
   7.6947e-05 prot_A0A2K3E6D1 [cytosol] + pmet_MTGH [chloroplast] -> D-Galactose [chloroplast] + Melibiose [chloroplast]
   Genes: A0A2K3E6D1

44. melibiose galactohydrolase (glc-A) (arm) (arm_MGHA)
   H2O + Melibiose -> pmet_MGHA  (chloroplast)
   Genes: A0A2K3E6D1 or A0A2K3CTW5 or A0A2K3CTW1 or A0A2K3CTX4

45. melibiose galactohydrolase (glc-A) (No1) (MGHANo1)
   2.6034e-07 prot_A0A2K3E6D1 [cytosol] + pmet_MGHA [chloroplast] -> D-Galactose [chloroplast] + alpha-D-glucose [chloroplast]
   Genes: A0A2K3E6D1

46. melibiose galactohydrolase (glc-A) (No2) (MGHANo2)
   2.6034e-07 prot_A0A2K3CTW5 [cytosol] + pmet_MGHA [chloroplast] -> D-Galactose [chloroplast] + alpha-D-glucose [chloroplast]
   Genes: A0A2K3CTW5

47. melibiose galactohydrolase (glc-A) (No3) (MGHANo3)
   2.6034e-07 prot_A0A2K3CTW1 [cytosol] + pmet_MGHA [chloroplast] -> D-Galactose [chloroplast] + alpha-D-glucose [chloroplast]
   Genes: A0A2K3CTW1

48. melibiose galactohydrolase (glc-A) (No4) (MGHANo4)
   2.6034e-07 prot_A0A2K3CTX4 [cytosol] + pmet_MGHA [chloroplast] -> D-Galactose [chloroplast] + alpha-D-glucose [chloroplast]
   Genes: A0A2K3CTX4

49. melibiose galactohydrolase (glc-B) (arm) (arm_MGHB)
   H2O + Melibiose -> pmet_MGHB  (chloroplast)
   Genes: A0A2K3E6D1 or A0A2K3CTW5 or A0A2K3CTW1 or A0A2K3CTX4

50. melibiose galactohydrolase (glc-B) (No1) (MGHBNo1)
   2.6034e-07 prot_A0A2K3E6D1 [cytosol] + pmet_MGHB [chloroplast] -> D-Galactose [chloroplast] + beta-D-glucose [chloroplast]
   Genes: A0A2K3E6D1

51. melibiose galactohydrolase (glc-B) (No2) (MGHBNo2)
   2.6034e-07 prot_A0A2K3CTW5 [cytosol] + pmet_MGHB [chloroplast] -> D-Galactose [chloroplast] + beta-D-glucose [chloroplast]
   Genes: A0A2K3CTW5

52. melibiose galactohydrolase (glc-B) (No3) (MGHBNo3)
   2.6034e-07 prot_A0A2K3CTW1 [cytosol] + pmet_MGHB [chloroplast] -> D-Galactose [chloroplast] + beta-D-glucose [chloroplast]
   Genes: A0A2K3CTW1

53. melibiose galactohydrolase (glc-B) (No4) (MGHBNo4)
   2.6034e-07 prot_A0A2K3CTX4 [cytosol] + pmet_MGHB [chloroplast] -> D-Galactose [chloroplast] + beta-D-glucose [chloroplast]
   Genes: A0A2K3CTX4

54. manninotriose galactohydrolase (No2) (MTGHNo2)
   7.6947e-05 prot_A0A2K3CTW5 [cytosol] + pmet_MTGH [chloroplast] -> D-Galactose [chloroplast] + Melibiose [chloroplast]
   Genes: A0A2K3CTW5

55. manninotriose galactohydrolase (No3) (MTGHNo3)
   7.6947e-05 prot_A0A2K3CTW1 [cytosol] + pmet_MTGH [chloroplast] -> D-Galactose [chloroplast] + Melibiose [chloroplast]
   Genes: A0A2K3CTW1

56. manninotriose galactohydrolase (No4) (MTGHNo4)
   7.6947e-05 prot_A0A2K3CTX4 [cytosol] + pmet_MTGH [chloroplast] -> D-Galactose [chloroplast] + Melibiose [chloroplast]
   Genes: A0A2K3CTX4

57. stachyose galactohydrolase (arm) (arm_SYGH)
   H2O + stachyose -> pmet_SYGH  (chloroplast)
   Genes: A0A2K3E6D1 or A0A2K3CTW5 or A0A2K3CTW1 or A0A2K3CTX4

58. stachyose galactohydrolase (No1) (SYGHNo1)
   2.2222e-07 prot_A0A2K3E6D1 [cytosol] + pmet_SYGH [chloroplast] -> D-Galactose [chloroplast] + Raffinose [chloroplast]
   Genes: A0A2K3E6D1

59. raffinose fructohydrolase (RFH), EC 3.2.1.26
   H2O + Raffinose -> beta-D-fructose + Melibiose  (chloroplast)
   Genes: A0A2K3D2A1 or A0A2K3D2A2 or A0A2K3D2V6

60. Raffinose galactohydrolase (arm) (arm_RGH)
   H2O + Raffinose -> pmet_RGH  (chloroplast)
   Genes: A0A2K3E6D1 or A0A2K3CTW5 or A0A2K3CTW1 or A0A2K3CTX4

61. Raffinose galactohydrolase (No1) (RGHNo1)
   2.5253e-07 prot_A0A2K3E6D1 [cytosol] + pmet_RGH [chloroplast] -> D-Galactose [chloroplast] + Sucrose [chloroplast]
   Genes: A0A2K3E6D1

62. sucrose glucohydrolase (glc-A) (SGHA), EC 3.2.1.20, 3.2.1.3
   H2O + Sucrose -> beta-D-fructose + alpha-D-glucose  (chloroplast)
   Genes: A0A2K3DYJ9

63. sucrose glucohydrolase (glc-B) (SGHB), EC 3.2.1.20, 3.2.1.3
   H2O + Sucrose -> beta-D-fructose + beta-D-glucose  (chloroplast)
   Genes: A0A2K3DYJ9

64. Raffinose galactohydrolase (No2) (RGHNo2)
   2.5253e-07 prot_A0A2K3CTW5 [cytosol] + pmet_RGH [chloroplast] -> D-Galactose [chloroplast] + Sucrose [chloroplast]
   Genes: A0A2K3CTW5

65. Raffinose galactohydrolase (No3) (RGHNo3)
   2.5253e-07 prot_A0A2K3CTW1 [cytosol] + pmet_RGH [chloroplast] -> D-Galactose [chloroplast] + Sucrose [chloroplast]
   Genes: A0A2K3CTW1

66. Raffinose galactohydrolase (No4) (RGHNo4)
   2.5253e-07 prot_A0A2K3CTX4 [cytosol] + pmet_RGH [chloroplast] -> D-Galactose [chloroplast] + Sucrose [chloroplast]
   Genes: A0A2K3CTX4

67. stachyose galactohydrolase (No2) (SYGHNo2)
   2.2222e-07 prot_A0A2K3CTW5 [cytosol] + pmet_SYGH [chloroplast] -> D-Galactose [chloroplast] + Raffinose [chloroplast]
   Genes: A0A2K3CTW5

68. stachyose galactohydrolase (No3) (SYGHNo3)
   2.2222e-07 prot_A0A2K3CTW1 [cytosol] + pmet_SYGH [chloroplast] -> D-Galactose [chloroplast] + Raffinose [chloroplast]
   Genes: A0A2K3CTW1

69. stachyose galactohydrolase (No4) (SYGHNo4)
   2.2222e-07 prot_A0A2K3CTX4 [cytosol] + pmet_SYGH [chloroplast] -> D-Galactose [chloroplast] + Raffinose [chloroplast]
   Genes: A0A2K3CTX4

Genes: A0A2K3CR25, A0A2K3E2P4, A0A2K3DP98, A0A2K3CTW5, A0A2K3CTW1, A0A2K3CTX4, A0A2K3D996, A0A2K3D2A1, A0A2K3D2A2, A0A2K3D2V6, A0A2K3DYJ9, A0A2K3DCT2, A8J9S9, A0A2K3E6D1, A0A2K3E3G4, A0A2K3E3E1, A0A2K3E3E0, A0A2K3E3L8, A0A2K3DHX9, A8ITF3